Pathway: Porphyrin metabolism - Paenibacillus sp. PK1-4R
KEGG pathway papk00860
Organism: Paenibacillus sp. PK1-4R
Derived from the reference map by orthology, which does not show that the pathway is active here.
Only part of this genome's gene assignments is listed here.
Class: Metabolism > Metabolism of cofactors and vitamins

[Reactions]
L-Glutamyl-tRNA(Glu) => (S)-4-Amino-5-oxopentanoate. L-Glutamyl-tRNA(Glu) + NADPH + H+ <=> (S)-4-Amino-5-oxopentanoate + tRNA(Glu) + NADP+ (R04109, EC 1.2.1.70). Catalysed by glutamyl-tRNA reductase: hemA (QNO02_23945).
